A KEGG organism pathway
Organism: Rhodococcus jostii (Prokaryotes > Bacteria > Actinomycetota > Rhodococcus) (part 1 of 3)
The steps and any description are KEGG's general ones. This genome's genes are matched to them by orthology.

## Reaction sequence 1
1. Pyruvate <=> (S)-2-Acetolactate. (S)-2-Acetolactate + CO2 <=> 2 Pyruvate (R00226, EC 2.2.1.6). Catalysed by acetolactate synthase I/II/III large subunit: ilvB1 (RHA1_ro01259), RHA1_ro03980, ilvB2 (RHA1_ro04554), ilvB3 (RHA1_ro04562), ilvB4 (RHA1_ro05712), ilvB5 (RHA1_ro06486); acetolactate synthase I/III small subunit: ilvH (RHA1_ro06487).
2. (S)-2-Acetolactate <=> 3-Hydroxy-3-methyl-2-oxobutanoic acid (R05071, EC 1.1.1.86). Catalysed by ketol-acid reductoisomerase: ilvC (RHA1_ro06488).
3. 3-Hydroxy-3-methyl-2-oxobutanoic acid <=> (R)-2,3-Dihydroxy-3-methylbutanoate. (R)-2,3-Dihydroxy-3-methylbutanoate + NADP+ <=> 3-Hydroxy-3-methyl-2-oxobutanoic acid + NADPH + H+ (R04440, EC 1.1.1.86). Catalysed by ketol-acid reductoisomerase: ilvC.
- Alternative to steps 2-3: (S)-2-Acetolactate => (R)-2,3-Dihydroxy-3-methylbutanoate. (R)-2,3-Dihydroxy-3-methylbutanoate + NADP+ <=> (S)-2-Acetolactate + NADPH + H+ (R04439, EC 1.1.1.86). Catalysed by ketol-acid reductoisomerase: ilvC.
4. (R)-2,3-Dihydroxy-3-methylbutanoate <=> 3-Methyl-2-oxobutanoic acid. (R)-2,3-Dihydroxy-3-methylbutanoate <=> 3-Methyl-2-oxobutanoic acid + H2O (R04441, EC 4.2.1.9). Catalysed by dihydroxy-acid dehydratase: ilvD1 (RHA1_ro05087), ilvD2 (RHA1_ro06484).
5. 3-Methyl-2-oxobutanoic acid <=> L-Valine. L-Valine + 2-Oxoglutarate <=> 3-Methyl-2-oxobutanoic acid + L-Glutamate (R01214, EC 2.6.1.42). Catalysed by branched-chain amino acid aminotransferase: ilvE1 (RHA1_ro01147), ilvE2 (RHA1_ro02970), ilvE3 (RHA1_ro04442).
6. New starting compound: 2-Oxobutanoate <=> (S)-2-Aceto-2-hydroxybutanoate. Pyruvate + 2-Oxobutanoate <=> (S)-2-Aceto-2-hydroxybutanoate + CO2 (R08648, EC 2.2.1.6). Catalysed by acetolactate synthase I/II/III large subunit: ilvB1, RHA1_ro03980, ilvB2, ilvB3, ilvB4, ilvB5; acetolactate synthase I/III small subunit: ilvH.
7. (S)-2-Aceto-2-hydroxybutanoate <=> (R)-3-Hydroxy-3-methyl-2-oxopentanoate (R05069, EC 1.1.1.86). Catalysed by ketol-acid reductoisomerase: ilvC.
8. (R)-3-Hydroxy-3-methyl-2-oxopentanoate <=> (R)-2,3-Dihydroxy-3-methylpentanoate. (R)-2,3-Dihydroxy-3-methylpentanoate + NADP+ <=> (R)-3-Hydroxy-3-methyl-2-oxopentanoate + NADPH + H+ (R05068, EC 1.1.1.86). Catalysed by ketol-acid reductoisomerase: ilvC.
9. (R)-2,3-Dihydroxy-3-methylpentanoate <=> (S)-3-Methyl-2-oxopentanoic acid. (R)-2,3-Dihydroxy-3-methylpentanoate <=> (S)-3-Methyl-2-oxopentanoic acid + H2O (R05070, EC 4.2.1.9). Catalysed by dihydroxy-acid dehydratase: ilvD1, ilvD2.
10. (S)-3-Methyl-2-oxopentanoic acid <=> L-Isoleucine. L-Isoleucine + 2-Oxoglutarate <=> (S)-3-Methyl-2-oxopentanoic acid + L-Glutamate (R02199, EC 2.6.1.42). Catalysed by branched-chain amino acid aminotransferase: ilvE1, ilvE2, ilvE3.

## Reaction sequence 2
1. 5-Phospho-alpha-D-ribose 1-diphosphate <=> 1-(5-Phospho-D-ribosyl)-ATP. 1-(5-Phospho-D-ribosyl)-ATP + Diphosphate <=> ATP + 5-Phospho-alpha-D-ribose 1-diphosphate (R01071, EC 2.4.2.17). Catalysed by ATP phosphoribosyltransferase: hisG (RHA1_ro00854).
2. 1-(5-Phospho-D-ribosyl)-ATP <=> Phosphoribosyl-AMP. 1-(5-Phospho-D-ribosyl)-ATP + H2O <=> Phosphoribosyl-AMP + Diphosphate (R04035, EC 3.6.1.31). Catalysed by phosphoribosyl-ATP pyrophosphohydrolase: hisI (RHA1_ro00855).
3. Phosphoribosyl-AMP <=> 5-(5-Phospho-D-ribosylaminoformimino)-1-(5-phosphoribosyl)-imidazole-4-carboxamide. Phosphoribosyl-AMP + H2O <=> 5-(5-Phospho-D-ribosylaminoformimino)-1-(5-phosphoribosyl)-imidazole-4-carboxamide (R04037, EC 3.5.4.19). Catalysed by phosphoribosyl-AMP cyclohydrolase: hisI2 (RHA1_ro01021).
4. 5-(5-Phospho-D-ribosylaminoformimino)-1-(5-phosphoribosyl)-imidazole-4-carboxamide <=> N-(5'-Phospho-D-1'-ribulosylformimino)-5-amino-1-(5''-phospho-D-ribosyl)-4-imidazolecarboxamide (R04640, EC 5.3.1.16). Catalysed by phosphoribosyl isomerase A: hisA (RHA1_ro01024).
5. N-(5'-Phospho-D-1'-ribulosylformimino)-5-amino-1-(5''-phospho-D-ribosyl)-4-imidazolecarboxamide <=> D-erythro-1-(Imidazol-4-yl)glycerol 3-phosphate. N-(5'-Phospho-D-1'-ribulosylformimino)-5-amino-1-(5''-phospho-D-ribosyl)-4-imidazolecarboxamide + L-Glutamine <=> D-erythro-1-(Imidazol-4-yl)glycerol 3-phosphate + 1-(5'-Phosphoribosyl)-5-amino-4-imidazolecarboxamide + L-Glutamate (R04558, EC 4.3.2.10). Catalysed by imidazole glycerol-phosphate synthase subunit HisF: hisF (RHA1_ro01022); imidazole glycerol-phosphate synthase subunit HisH: hisH (RHA1_ro01026).
6. D-erythro-1-(Imidazol-4-yl)glycerol 3-phosphate <=> 3-(Imidazol-4-yl)-2-oxopropyl phosphate. D-erythro-1-(Imidazol-4-yl)glycerol 3-phosphate <=> 3-(Imidazol-4-yl)-2-oxopropyl phosphate + H2O (R03457, EC 4.2.1.19). Catalysed by imidazoleglycerol-phosphate dehydratase: hisB (RHA1_ro01029).
7. 3-(Imidazol-4-yl)-2-oxopropyl phosphate <=> L-Histidinol phosphate. L-Histidinol phosphate + 2-Oxoglutarate <=> 3-(Imidazol-4-yl)-2-oxopropyl phosphate + L-Glutamate (R03243, EC 2.6.1.9). Catalysed by histidinol-phosphate aminotransferase: hisC1 (RHA1_ro01030), RHA1_ro01184, hisC2 (RHA1_ro01256), hisC3 (RHA1_ro04128).
8. L-Histidinol phosphate <=> L-Histidinol. L-Histidinol phosphate + H2O <=> L-Histidinol + Orthophosphate (R03013, EC 3.1.3.15). Catalysed by histidinol-phosphatase: RHA1_ro06402.
9. L-Histidinol <=> L-Histidinal. L-Histidinol + NAD+ <=> L-Histidinal + NADH + H+ (R03012, EC 1.1.1.23). Catalysed by histidinol dehydrogenase: hisD1 (RHA1_ro01031).
10. L-Histidinal <=> L-Histidine. L-Histidinal + H2O + NAD+ <=> L-Histidine + NADH + H+ (R01163, EC 1.1.1.23). Catalysed by histidinol dehydrogenase: hisD1.

## Reaction sequence 3
1. D-Glyceraldehyde 3-phosphate + Pyruvate <=> 1-Deoxy-D-xylulose 5-phosphate. Pyruvate + D-Glyceraldehyde 3-phosphate <=> 1-Deoxy-D-xylulose 5-phosphate + CO2 (R05636, EC 2.2.1.7). Catalysed by 1-deoxy-D-xylulose-5-phosphate synthase: RHA1_ro06843.
2. 1-Deoxy-D-xylulose 5-phosphate <=> 2-C-Methyl-D-erythritol 4-phosphate. 2-C-Methyl-D-erythritol 4-phosphate + NADP+ <=> 1-Deoxy-D-xylulose 5-phosphate + NADPH + H+ (R05688, EC 1.1.1.267). Catalysed by 1-deoxy-D-xylulose-5-phosphate reductoisomerase: dxr (RHA1_ro06588).
3. 2-C-Methyl-D-erythritol 4-phosphate <=> 4-(Cytidine 5'-diphospho)-2-C-methyl-D-erythritol. 2-C-Methyl-D-erythritol 4-phosphate + CTP <=> 4-(Cytidine 5'-diphospho)-2-C-methyl-D-erythritol + Diphosphate (R05633, EC 2.7.7.60). Catalysed by 2-C-methyl-D-erythritol 4-phosphate cytidylyltransferase: RHA1_ro04460.
4. 4-(Cytidine 5'-diphospho)-2-C-methyl-D-erythritol <=> 2-Phospho-4-(cytidine 5'-diphospho)-2-C-methyl-D-erythritol. 4-(Cytidine 5'-diphospho)-2-C-methyl-D-erythritol + ATP <=> 2-Phospho-4-(cytidine 5'-diphospho)-2-C-methyl-D-erythritol + ADP (R05634, EC 2.7.1.148). Catalysed by 4-diphosphocytidyl-2-C-methyl-D-erythritol kinase: RHA1_ro05684.
5. 2-Phospho-4-(cytidine 5'-diphospho)-2-C-methyl-D-erythritol <=> 2-C-Methyl-D-erythritol 2,4-cyclodiphosphate. 2-Phospho-4-(cytidine 5'-diphospho)-2-C-methyl-D-erythritol <=> 2-C-Methyl-D-erythritol 2,4-cyclodiphosphate + CMP (R05637, EC 4.6.1.12). Catalysed by 2-C-methyl-D-erythritol 2,4-cyclodiphosphate synthase: RHA1_ro04461.
6. 2-C-Methyl-D-erythritol 2,4-cyclodiphosphate <=> 1-Hydroxy-2-methyl-2-butenyl 4-diphosphate. 2-C-Methyl-D-erythritol 2,4-cyclodiphosphate + 2 Reduced ferredoxin <=> 1-Hydroxy-2-methyl-2-butenyl 4-diphosphate + H2O + 2 Oxidized ferredoxin (R08689, EC 1.17.7.1). Catalysed by (E)-4-hydroxy-3-methylbut-2-enyl-diphosphate synthase: ispG (RHA1_ro06590). Alternatively: 1-Hydroxy-2-methyl-2-butenyl 4-diphosphate + H2O + Oxidized flavodoxin <=> 2-C-Methyl-D-erythritol 2,4-cyclodiphosphate + Reduced flavodoxin (R10859, EC 1.17.7.3). Catalysed by (E)-4-hydroxy-3-methylbut-2-enyl-diphosphate synthase: ispG.
7. 1-Hydroxy-2-methyl-2-butenyl 4-diphosphate <=> Isopentenyl diphosphate. 1-Hydroxy-2-methyl-2-butenyl 4-diphosphate + 2 Reduced ferredoxin + 2 H+ <=> Isopentenyl diphosphate + 2 Oxidized ferredoxin + H2O (R05884, EC 1.17.7.4). Catalysed by 4-hydroxy-3-methylbut-2-en-1-yl diphosphate reductase: RHA1_ro05870.
8. Isopentenyl diphosphate <=> Dimethylallyl diphosphate (R01123, EC 5.3.3.2). Catalysed by isopentenyl-diphosphate Delta-isomerase: RHA1_ro00239.

## Reaction sequence 4
1. L-Glutamyl-tRNA(Glu) <=> (S)-4-Amino-5-oxopentanoate. L-Glutamyl-tRNA(Glu) + NADPH + H+ <=> (S)-4-Amino-5-oxopentanoate + tRNA(Glu) + NADP+ (R04109, EC 1.2.1.70). Catalysed by glutamyl-tRNA reductase: RHA1_ro02053.
2. (S)-4-Amino-5-oxopentanoate <=> 5-Aminolevulinate. 5-Aminolevulinate <=> (S)-4-Amino-5-oxopentanoate (R02272, EC 5.4.3.8). Catalysed by glutamate-1-semialdehyde 2,1-aminomutase: hemL (RHA1_ro02037), RHA1_ro05728.
3. 5-Aminolevulinate <=> Porphobilinogen. 2 5-Aminolevulinate <=> Porphobilinogen + 2 H2O (R00036, EC 4.2.1.24). Catalysed by porphobilinogen synthase: RHA1_ro02050.
4. Porphobilinogen <=> Hydroxymethylbilane. 4 Porphobilinogen + H2O <=> Hydroxymethylbilane + 4 Ammonia (R00084, EC 2.5.1.61). Catalysed by hydroxymethylbilane synthase: RHA1_ro02052.
5. Hydroxymethylbilane <=> Uroporphyrinogen III. Hydroxymethylbilane <=> Uroporphyrinogen III + H2O (R03165, EC 4.2.1.75). Catalysed by uroporphyrinogen-III synthase: RHA1_ro05940, RHA1_ro06368; uroporphyrinogen III methyltransferase / synthase: RHA1_ro02051.
6. Uroporphyrinogen III <=> Precorrin 2. 2 S-Adenosyl-L-methionine + Uroporphyrinogen III <=> 2 S-Adenosyl-L-homocysteine + Precorrin 2 (R03194, EC 2.1.1.107). Catalysed by uroporphyrin-III C-methyltransferase / precorrin-2 dehydrogenase / sirohydrochlorin ferrochelatase: RHA1_ro06617; uroporphyrinogen III methyltransferase / synthase: RHA1_ro02051.
7. Precorrin 2 <=> Sirohydrochlorin. Precorrin 2 + NAD+ <=> Sirohydrochlorin + NADH + H+ (R03947, EC 1.3.1.76). Catalysed by uroporphyrin-III C-methyltransferase / precorrin-2 dehydrogenase / sirohydrochlorin ferrochelatase: RHA1_ro06617.
8. Sirohydrochlorin <=> Siroheme. Siroheme + 2 H+ <=> Fe2+ + Sirohydrochlorin (R02864, EC 4.99.1.4). Catalysed by uroporphyrin-III C-methyltransferase / precorrin-2 dehydrogenase / sirohydrochlorin ferrochelatase: RHA1_ro06617.

## Reaction sequence 5
1. Phosphoenolpyruvate + D-Erythrose 4-phosphate <=> 2-Dehydro-3-deoxy-D-arabino-heptonate 7-phosphate. Phosphoenolpyruvate + D-Erythrose 4-phosphate + H2O <=> 2-Dehydro-3-deoxy-D-arabino-heptonate 7-phosphate + Orthophosphate (R01826, EC 2.5.1.54). Catalysed by 3-deoxy-7-phosphoheptulonate synthase: aroG (RHA1_ro01112), RHA1_ro04931.
2. 2-Dehydro-3-deoxy-D-arabino-heptonate 7-phosphate <=> 3-Dehydroquinate. 2-Dehydro-3-deoxy-D-arabino-heptonate 7-phosphate <=> 3-Dehydroquinate + Orthophosphate (R03083, EC 4.2.3.4). Catalysed by 3-dehydroquinate synthase: aroB (RHA1_ro07142).
3. 3-Dehydroquinate <=> 3-Dehydroshikimate. 3-Dehydroquinate <=> 3-Dehydroshikimate + H2O (R03084, EC 4.2.1.10). Catalysed by 3-dehydroquinate dehydratase II: RHA1_ro01368, RHA1_ro03051.
4. 3-Dehydroshikimate <=> Shikimate. Shikimate + NADP+ <=> 3-Dehydroshikimate + NADPH + H+ (R02413, EC 1.1.1.25). Catalysed by shikimate dehydrogenase: aroE2 (RHA1_ro01564).
5. Shikimate <=> Shikimate 3-phosphate. ATP + Shikimate <=> ADP + Shikimate 3-phosphate (R02412, EC 2.7.1.71). Catalysed by shikimate kinase: aroK (RHA1_ro07141).
6. Shikimate 3-phosphate <=> 5-O-(1-Carboxyvinyl)-3-phosphoshikimate. Phosphoenolpyruvate + Shikimate 3-phosphate <=> Orthophosphate + 5-O-(1-Carboxyvinyl)-3-phosphoshikimate (R03460, EC 2.5.1.19). Catalysed by 3-phosphoshikimate 1-carboxyvinyltransferase: aroA (RHA1_ro06338).
7. 5-O-(1-Carboxyvinyl)-3-phosphoshikimate <=> Chorismate. 5-O-(1-Carboxyvinyl)-3-phosphoshikimate <=> Chorismate + Orthophosphate (R01714, EC 4.2.3.5). Catalysed by chorismate synthase: aroC (RHA1_ro07140).

## Reaction sequence 6
1. Acetyl-CoA + Oxaloacetate <=> Citrate. Citrate + CoA <=> Acetyl-CoA + H2O + Oxaloacetate (R00351, EC 2.3.3.1). Catalysed by citrate synthase: citA1 (RHA1_ro00355), RHA1_ro01610, citA2 (RHA1_ro04993), RHA1_ro04998, RHA1_ro06955, citA3 (RHA1_ro08450), citA4 (RHA1_ro08812).
2. Citrate <=> cis-Aconitate. Citrate <=> cis-Aconitate + H2O (R01325, EC 4.2.1.3). Catalysed by aconitate hydratase: acnA1 (RHA1_ro02399), acnA2 (RHA1_ro07207), acnA3 (RHA1_ro08266).
3. cis-Aconitate <=> Isocitrate. Isocitrate <=> cis-Aconitate + H2O (R01900, EC 4.2.1.3). Catalysed by aconitate hydratase: acnA1, acnA2, acnA3.
4. Isocitrate <=> Glyoxylate. Isocitrate <=> Succinate + Glyoxylate (R00479, EC 4.1.3.1). Catalysed by isocitrate/methylisocitrate lyase: RHA1_ro02122.
5. Acetyl-CoA + Glyoxylate <=> (S)-Malate. (S)-Malate + CoA <=> Acetyl-CoA + H2O + Glyoxylate (R00472, EC 2.3.3.9). Catalysed by malate synthase: glcB (RHA1_ro00899), RHA1_ro02564.
6. (S)-Malate <=> Oxaloacetate. (S)-Malate + NAD+ <=> Oxaloacetate + NADH + H+ (R00342, EC 1.1.1.37). Catalysed by malate dehydrogenase: mdh (RHA1_ro06244).

## Reaction sequence 7
1. L-Aspartate <=> 4-Phospho-L-aspartate. ATP + L-Aspartate <=> ADP + 4-Phospho-L-aspartate (R00480, EC 2.7.2.4). Catalysed by aspartate kinase: ask (RHA1_ro04291).
2. 4-Phospho-L-aspartate <=> L-Aspartate 4-semialdehyde. L-Aspartate 4-semialdehyde + Orthophosphate + NADP+ <=> 4-Phospho-L-aspartate + NADPH + H+ (R02291, EC 1.2.1.11). Catalysed by aspartate-semialdehyde dehydrogenase: asd (RHA1_ro04292).
3. L-Aspartate 4-semialdehyde <=> L-Homoserine. L-Homoserine + NAD+ <=> L-Aspartate 4-semialdehyde + NADH + H+ (R01773, EC 1.1.1.3). Catalysed by homoserine dehydrogenase: thrA (RHA1_ro01488). Alternatively: L-Homoserine + NADP+ <=> L-Aspartate 4-semialdehyde + NADPH + H+ (R01775, EC 1.1.1.3). Catalysed by homoserine dehydrogenase: thrA.
4. L-Homoserine <=> O-Phospho-L-homoserine. ATP + L-Homoserine <=> ADP + O-Phospho-L-homoserine (R01771, EC 2.7.1.39). Catalysed by homoserine kinase: thrB (RHA1_ro01486).
5. O-Phospho-L-homoserine <=> L-Threonine. O-Phospho-L-homoserine + H2O <=> L-Threonine + Orthophosphate (R01466, EC 4.2.3.1). Catalysed by threonine synthase: thrC (RHA1_ro01487).

## Reaction sequence 8 (genes listed for only part of it)
1. Geranylgeranyl diphosphate <=> Prephytoene diphosphate. 2 Geranylgeranyl diphosphate <=> Diphosphate + Prephytoene diphosphate (R02065, EC 2.5.1.32). Catalysed by 15-cis-phytoene synthase: RHA1_ro01109.
2. Prephytoene diphosphate <=> 15-cis-Phytoene. Prephytoene diphosphate <=> Diphosphate + 15-cis-Phytoene (R04218, EC 2.5.1.32). Catalysed by 15-cis-phytoene synthase: RHA1_ro01109.
3. 15-cis-Phytoene <=> 15,9'-dicis-Phytofluene. Reaction R09653. No gene is listed for this step.
4. 15,9'-dicis-Phytofluene <=> 9,15,9'-tricis-zeta-Carotene. Reaction R09654. No gene is listed for this step.
5. 9,15,9'-tricis-zeta-Carotene <=> 9,9'-dicis-zeta-Carotene. Reaction R09655. No gene is listed for this step.
6. 9,9'-dicis-zeta-Carotene <=> 7,9,9'-tricis-Neurosporene. Reaction R09656. No gene is listed for this step.
7. 7,9,9'-tricis-Neurosporene <=> 7,9,7',9'-tetracis-Lycopene. Reaction R09658. No gene is listed for this step.
8. 7,9,7',9'-tetracis-Lycopene <=> Lycopene. Reaction R07512. No gene is listed for this step.
9. From the product of step 2: 15-cis-Phytoene <=> all-trans-Phytofluene. 15-cis-Phytoene + Acceptor <=> all-trans-Phytofluene + Reduced acceptor (R09692, EC 1.3.99.28, 1.3.99.29, 1.3.99.31). Catalysed by phytoene desaturase: RHA1_ro01107.
10. all-trans-Phytofluene <=> all-trans-zeta-Carotene. all-trans-Phytofluene + Acceptor <=> all-trans-zeta-Carotene + Reduced acceptor (R04787, EC 1.3.99.28, 1.3.99.29, 1.3.99.31). Catalysed by phytoene desaturase: RHA1_ro01107.
11. all-trans-zeta-Carotene <=> all-trans-Neurosporene. all-trans-zeta-Carotene + Reduced acceptor + Oxygen <=> all-trans-Neurosporene + 2 H2O + Acceptor (R04798, EC 1.3.99.26, 1.3.99.28, 1.3.99.31). Catalysed by phytoene desaturase: RHA1_ro01107.
12. all-trans-Neurosporene <=> Lycopene. all-trans-Neurosporene + Reduced acceptor + Oxygen <=> Lycopene + Acceptor + 2 H2O (R04800, EC 1.3.99.26, 1.3.99.31). Catalysed by phytoene desaturase: RHA1_ro01107.

## Reaction sequence 9
1. Ammonia <=> L-Glutamine. ATP + L-Glutamate + Ammonia <=> ADP + Orthophosphate + L-Glutamine (R00253, EC 6.3.1.2). Catalysed by glutamine synthetase: glnA1 (RHA1_ro01157), glnA2 (RHA1_ro01167), RHA1_ro01721, glnA3 (RHA1_ro02820), glnA4 (RHA1_ro05312).
2. L-Glutamine <=> Carbamoyl phosphate. 2 ATP + L-Glutamine + HCO3- + H2O <=> 2 ADP + Orthophosphate + L-Glutamate + Carbamoyl phosphate (R00575, EC 6.3.5.5). Catalysed by carbamoyl-phosphate synthase large subunit: carB (RHA1_ro07152); carbamoyl-phosphate synthase small subunit: carA (RHA1_ro07151).
3. Carbamoyl phosphate <=> L-Citrulline. Carbamoyl phosphate + L-Ornithine <=> Orthophosphate + L-Citrulline (R01398, EC 2.1.3.3). Catalysed by ornithine carbamoyltransferase: argF (RHA1_ro00952).
4. L-Citrulline <=> N-(L-Arginino)succinate. ATP + L-Citrulline + L-Aspartate <=> AMP + Diphosphate + N-(L-Arginino)succinate (R01954, EC 6.3.4.5). Catalysed by argininosuccinate synthase: argG (RHA1_ro00950).
5. N-(L-Arginino)succinate <=> L-Arginine. N-(L-Arginino)succinate <=> Fumarate + L-Arginine (R01086, EC 4.3.2.1). Catalysed by argininosuccinate lyase: argH (RHA1_ro00949).
6. L-Arginine <=> CO2 + Ammonia. L-Arginine + 2 H2O <=> L-Ornithine + CO2 + 2 Ammonia (R13308, EC 3.5.3.27). Catalysed by arginine dihydrolase: RHA1_ro06168.

## Reaction sequence 10
1. L-Valine <=> 3-Methyl-2-oxobutanoic acid. Reaction R01214 (ilvE1, ilvE2, ilvE3), as in step 5 of reaction sequence 1.
2. 3-Methyl-2-oxobutanoic acid <=> 2-Dehydropantoate. 5,10-Methylenetetrahydrofolate + 3-Methyl-2-oxobutanoic acid + H2O <=> Tetrahydrofolate + 2-Dehydropantoate (R01226, EC 2.1.2.11). Catalysed by 3-methyl-2-oxobutanoate hydroxymethyltransferase: panB (RHA1_ro01169).
3. 2-Dehydropantoate <=> (R)-Pantoate. (R)-Pantoate + NADP+ <=> 2-Dehydropantoate + NADPH + H+ (R02472, EC 1.1.1.169). Catalysed by 2-dehydropantoate 2-reductase: RHA1_ro00838.
4. New starting compound: L-Aspartate <=> beta-Alanine. L-Aspartate <=> beta-Alanine + CO2 (R00489, EC 4.1.1.11, 4.1.1.15). Catalysed by aspartate 1-decarboxylase: RHA1_ro04416; glutamate decarboxylase: gadA (RHA1_ro06016).
5. (R)-Pantoate + beta-Alanine <=> Pantothenate. ATP + (R)-Pantoate + beta-Alanine <=> AMP + Diphosphate + Pantothenate (R02473, EC 6.3.2.1). Catalysed by pantoate--beta-alanine ligase: RHA1_ro04415.

## Reaction sequence 11
1. 3-Methyl-2-oxobutanoic acid + Acetyl-CoA <=> alpha-Isopropylmalate. alpha-Isopropylmalate + CoA <=> Acetyl-CoA + 3-Methyl-2-oxobutanoic acid + H2O (R01213, EC 2.3.3.13). Catalysed by 2-isopropylmalate synthase: leuA1 (RHA1_ro04225), leuA2 (RHA1_ro05165).
2. alpha-Isopropylmalate <=> (2R,3S)-3-Isopropylmalate. alpha-Isopropylmalate <=> 2-Isopropylmaleate + H2O (R03968, EC 4.2.1.33). Catalysed by 3-isopropylmalate/(R)-2-methylmalate dehydratase large subunit: leuC1 (RHA1_ro00727), leuC2 (RHA1_ro06499); 3-isopropylmalate/(R)-2-methylmalate dehydratase small subunit: leuD1 (RHA1_ro00726), leuD2 (RHA1_ro06500). Then: (2R,3S)-3-Isopropylmalate <=> 2-Isopropylmaleate + H2O (R04001, EC 4.2.1.33). Catalysed by 3-isopropylmalate/(R)-2-methylmalate dehydratase large subunit: leuC1, leuC2; 3-isopropylmalate/(R)-2-methylmalate dehydratase small subunit: leuD1, leuD2.
3. (2R,3S)-3-Isopropylmalate => 4-Methyl-2-oxopentanoate. (2R,3S)-3-Isopropylmalate + NAD+ <=> (2S)-2-Isopropyl-3-oxosuccinate + NADH + H+ (R04426, EC 1.1.1.85). Catalysed by 3-isopropylmalate dehydrogenase: leuB1 (RHA1_ro00322), leuB2 (RHA1_ro00984), leuB3 (RHA1_ro06490). Then: 4-Methyl-2-oxopentanoate + CO2 <=> (2S)-2-Isopropyl-3-oxosuccinate (R01652). Non-enzymatic.

## Reaction sequence 12
1. D-Glucose 1-phosphate <=> dTDP-glucose. dTTP + D-Glucose 1-phosphate <=> Diphosphate + dTDP-glucose (R02328, EC 2.7.7.24). Catalysed by glucose-1-phosphate thymidylyltransferase: RHA1_ro04097.
2. dTDP-glucose <=> dTDP-4-oxo-6-deoxy-D-glucose. dTDP-glucose <=> dTDP-4-oxo-6-deoxy-D-glucose + H2O (R06513, EC 4.2.1.46). Catalysed by dTDP-glucose 4,6-dehydratase: RHA1_ro04098.
3. dTDP-4-oxo-6-deoxy-D-glucose <=> dTDP-4-dehydro-beta-L-rhamnose (R06514, EC 5.1.3.13). Catalysed by dTDP-4-dehydrorhamnose 3,5-epimerase: RHA1_ro04096, RHA1_ro05744.
4. dTDP-4-dehydro-beta-L-rhamnose <=> dTDP-L-rhamnose. dTDP-L-rhamnose + NADP+ <=> dTDP-4-dehydro-beta-L-rhamnose + NADPH + H+ (R02777, EC 1.1.1.133). Catalysed by dTDP-4-dehydrorhamnose reductase: rfbD (RHA1_ro06305).

## Reaction sequence 13
1. Dimethylallyl diphosphate + Isopentenyl diphosphate <=> Geranyl diphosphate. Dimethylallyl diphosphate + Isopentenyl diphosphate <=> Diphosphate + Geranyl diphosphate (R01658, EC 2.5.1.1). Catalysed by geranylgeranyl diphosphate synthase, type I: RHA1_ro01106.
2. Geranyl diphosphate + Isopentenyl diphosphate <=> trans,trans-Farnesyl diphosphate. Geranyl diphosphate + Isopentenyl diphosphate <=> Diphosphate + trans,trans-Farnesyl diphosphate (R02003, EC 2.5.1.10). Catalysed by geranylgeranyl diphosphate synthase, type I: RHA1_ro01106.
3. trans,trans-Farnesyl diphosphate + Isopentenyl diphosphate <=> Geranylgeranyl diphosphate. trans,trans-Farnesyl diphosphate + Isopentenyl diphosphate <=> Diphosphate + Geranylgeranyl diphosphate (R02061, EC 2.5.1.29). Catalysed by geranylgeranyl diphosphate synthase, type I: RHA1_ro01106.

## Reaction sequence 14
1. L-Serine <=> O-Acetyl-L-serine. L-Serine + Acetyl-CoA <=> O-Acetyl-L-serine + CoA (R00586, EC 2.3.1.30). Catalysed by serine O-acetyltransferase: RHA1_ro05440.
2. O-Acetyl-L-serine + Hydrogen sulfide <=> L-Cysteine. O-Acetyl-L-serine + Hydrogen sulfide <=> L-Cysteine + Acetate (R00897, EC 2.5.1.47). Catalysed by cysteine synthase: RHA1_ro02027, RHA1_ro10436.

## Reaction sequence 15 (genes listed for only part of it)
1. L-Glutamate <=> L-Glutamyl-tRNA(Glu). tRNA(Glu) + L-Glutamate + ATP <=> L-Glutamyl-tRNA(Glu) + Diphosphate + AMP (R05578, EC 6.1.1.17). Catalysed by glutamyl-tRNA synthetase: gltX1 (RHA1_ro04178), gltX2 (RHA1_ro06493).
2. L-Glutamyl-tRNA(Glu) <=> (S)-4-Amino-5-oxopentanoate. Reaction R04109 (RHA1_ro02053), as in step 1 of reaction sequence 4.
3. (S)-4-Amino-5-oxopentanoate <=> 5-Aminolevulinate. Reaction R02272 (hemL, RHA1_ro05728), as in step 2 of reaction sequence 4.
4. 5-Aminolevulinate <=> Porphobilinogen. Reaction R00036 (RHA1_ro02050), as in step 3 of reaction sequence 4.
5. Porphobilinogen <=> Hydroxymethylbilane. Reaction R00084 (RHA1_ro02052), as in step 4 of reaction sequence 4.
6. Hydroxymethylbilane <=> Uroporphyrinogen III. Reaction R03165 (RHA1_ro05940, RHA1_ro06368, RHA1_ro02051), as in step 5 of reaction sequence 4.
7. Uroporphyrinogen III <=> Coproporphyrinogen III. Uroporphyrinogen III <=> Coproporphyrinogen III + 4 CO2 (R03197, EC 4.1.1.37). Catalysed by uroporphyrinogen decarboxylase: RHA1_ro06858.
8. Coproporphyrinogen III <=> Protoporphyrinogen IX. Reaction R03220 or R06895. No gene is listed for this step.
9. Protoporphyrinogen IX <=> Protoporphyrin. Protoporphyrinogen IX + 3 Oxygen <=> Protoporphyrin + 3 Hydrogen peroxide (R03222, EC 1.3.3.4). Catalysed by protoporphyrinogen/coproporphyrinogen III oxidase: RHA1_ro06859. Alternatively: Protoporphyrinogen IX + 3 Quinone <=> Protoporphyrin + 3 Hydroquinone (R09489, EC 1.3.5.3). Catalysed by menaquinone-dependent protoporphyrinogen oxidase: RHA1_ro00064.
10. Protoporphyrin <=> Heme. Protoporphyrin + Fe2+ <=> Heme + 2 H+ (R00310, EC 4.98.1.1). Catalysed by protoporphyrin/coproporphyrin ferrochelatase: hemZ (RHA1_ro07215).

## Reaction sequence 16 (genes listed for only part of it)
1. GTP <=> 2,5-Diamino-6-(5-phospho-D-ribosylamino)pyrimidin-4(3H)-one. GTP + 4 H2O <=> Formate + 2,5-Diamino-6-(5-phospho-D-ribosylamino)pyrimidin-4(3H)-one + 2 Orthophosphate (R00425, EC 3.5.4.25). Catalysed by 3,4-dihydroxy 2-butanone 4-phosphate synthase / GTP cyclohydrolase II: ribA (RHA1_ro07170), RHA1_ro11048.
2. 2,5-Diamino-6-(5-phospho-D-ribosylamino)pyrimidin-4(3H)-one <=> 5-Amino-6-(5'-phosphoribosylamino)uracil. 2,5-Diamino-6-(5-phospho-D-ribosylamino)pyrimidin-4(3H)-one + H2O <=> 5-Amino-6-(5'-phosphoribosylamino)uracil + Ammonia (R03459, EC 3.5.4.26). Catalysed by diaminohydroxyphosphoribosylaminopyrimidine deaminase / 5-amino-6-(5-phosphoribosylamino)uracil reductase: ribD (RHA1_ro07168).
3. 5-Amino-6-(5'-phosphoribosylamino)uracil <=> 5-Amino-6-(5'-phospho-D-ribitylamino)uracil. 5-Amino-6-(5'-phospho-D-ribitylamino)uracil + NADP+ <=> 5-Amino-6-(5'-phosphoribosylamino)uracil + NADPH + H+ (R03458, EC 1.1.1.193). Catalysed by diaminohydroxyphosphoribosylaminopyrimidine deaminase / 5-amino-6-(5-phosphoribosylamino)uracil reductase: ribD.
4. 5-Amino-6-(5'-phospho-D-ribitylamino)uracil <=> 5-Amino-6-(1-D-ribitylamino)uracil. Reaction R07280. No gene is listed for this step.
5. New starting compound: D-Ribulose 5-phosphate <=> L-3,4-Dihydroxybutan-2-one 4-phosphate. D-Ribulose 5-phosphate <=> L-3,4-Dihydroxybutan-2-one 4-phosphate + Formate (R07281, EC 4.1.99.12). Catalysed by 3,4-dihydroxy 2-butanone 4-phosphate synthase: RHA1_ro00532; 3,4-dihydroxy 2-butanone 4-phosphate synthase / GTP cyclohydrolase II: ribA, RHA1_ro11048.
6. 5-Amino-6-(1-D-ribitylamino)uracil + L-3,4-Dihydroxybutan-2-one 4-phosphate <=> 6,7-Dimethyl-8-(D-ribityl)lumazine. 5-Amino-6-(1-D-ribitylamino)uracil + L-3,4-Dihydroxybutan-2-one 4-phosphate <=> 6,7-Dimethyl-8-(D-ribityl)lumazine + 2 H2O + Orthophosphate (R04457, EC 2.5.1.78). Catalysed by 6,7-dimethyl-8-ribityllumazine synthase: RHA1_ro01631, ribH (RHA1_ro07171).
7. 6,7-Dimethyl-8-(D-ribityl)lumazine <=> Riboflavin. 2 6,7-Dimethyl-8-(D-ribityl)lumazine <=> Riboflavin + 5-Amino-6-(1-D-ribitylamino)uracil (R00066, EC 2.5.1.9). Catalysed by riboflavin synthase: ribE (RHA1_ro07169).
8. Riboflavin <=> FMN. ATP + Riboflavin <=> ADP + FMN (R00549, EC 2.7.1.26). Catalysed by riboflavin kinase / FMN adenylyltransferase: ribF (RHA1_ro06653).
9. FMN <=> FAD. ATP + FMN <=> Diphosphate + FAD (R00161, EC 2.7.7.2). Catalysed by riboflavin kinase / FMN adenylyltransferase: ribF.

## Reaction sequence 17 (genes listed for only part of it)
1. Chorismate <=> Isochorismate (R01717, EC 5.4.4.2). Catalysed by isochorismate synthase: dhbC (RHA1_ro04795), RHA1_ro05194.
2. Isochorismate <=> 2-Succinyl-5-enolpyruvyl-6-hydroxy-3-cyclohexene-1-carboxylate. Isochorismate + 2-Oxoglutarate <=> 2-Succinyl-5-enolpyruvyl-6-hydroxy-3-cyclohexene-1-carboxylate + CO2 (R08165, EC 2.2.1.9). Catalysed by 2-succinyl-5-enolpyruvyl-6-hydroxy-3-cyclohexene-1-carboxylate synthase: menD (RHA1_ro01997).
3. 2-Succinyl-5-enolpyruvyl-6-hydroxy-3-cyclohexene-1-carboxylate <=> (1R,6R)-6-Hydroxy-2-succinylcyclohexa-2,4-diene-1-carboxylate. Reaction R08166. No gene is listed for this step.
4. (1R,6R)-6-Hydroxy-2-succinylcyclohexa-2,4-diene-1-carboxylate <=> 2-Succinylbenzoate. 2-Succinylbenzoate + H2O <=> (1R,6R)-6-Hydroxy-2-succinylcyclohexa-2,4-diene-1-carboxylate (R04031, EC 4.2.1.113). Catalysed by o-succinylbenzoate synthase: RHA1_ro02001.
5. 2-Succinylbenzoate <=> 2-Succinylbenzoyl-CoA. ATP + 2-Succinylbenzoate + CoA <=> AMP + Diphosphate + 2-Succinylbenzoyl-CoA (R04030, EC 6.2.1.26). Catalysed by o-succinylbenzoate---CoA ligase: RHA1_ro02011.
6. 2-Succinylbenzoyl-CoA <=> 1,4-Dihydroxy-2-naphthoyl-CoA. 2-Succinylbenzoyl-CoA <=> 1,4-Dihydroxy-2-naphthoyl-CoA + H2O (R07263, EC 4.1.3.36). Catalysed by naphthoate synthase: RHA1_ro02003, RHA1_ro02630, menB (RHA1_ro11181).
7. 1,4-Dihydroxy-2-naphthoyl-CoA <=> 1,4-Dihydroxy-2-naphthoate. 1,4-Dihydroxy-2-naphthoyl-CoA + H2O <=> 1,4-Dihydroxy-2-naphthoate + CoA (R07262, EC 3.1.2.28). Catalysed by 1,4-dihydroxy-2-naphthoyl-CoA hydrolase: RHA1_ro07255.
8. 1,4-Dihydroxy-2-naphthoate + all-trans-Polyprenyl diphosphate <=> Demethylmenaquinol. all-trans-Polyprenyl diphosphate + 1,4-Dihydroxy-2-naphthoate <=> Demethylmenaquinol + Diphosphate + CO2 (R10757, EC 2.5.1.74). Catalysed by 1,4-dihydroxy-2-naphthoate polyprenyltransferase: RHA1_ro02021.
9. Demethylmenaquinol <=> Menaquinol. Demethylmenaquinol + S-Adenosyl-L-methionine <=> Menaquinol + S-Adenosyl-L-homocysteine (R09736, EC 2.1.1.163). Catalysed by demethylmenaquinone methyltransferase / 2-methoxy-6-polyprenyl-1,4-benzoquinol methylase: ubiE (RHA1_ro01993).

## Reaction sequence 18 (genes listed for only part of it)
1. L-Aspartate <=> 4-Phospho-L-aspartate. Reaction R00480 (ask), as in step 1 of reaction sequence 7.
2. 4-Phospho-L-aspartate <=> L-Aspartate 4-semialdehyde. Reaction R02291 (asd), as in step 2 of reaction sequence 7.
3. L-Aspartate 4-semialdehyde <=> (2S,4S)-4-Hydroxy-2,3,4,5-tetrahydrodipicolinate. L-Aspartate 4-semialdehyde + Pyruvate <=> (2S,4S)-4-Hydroxy-2,3,4,5-tetrahydrodipicolinate + H2O (R10147, EC 4.3.3.7). Catalysed by 4-hydroxy-tetrahydrodipicolinate synthase: dapA1 (RHA1_ro00613), dapA2 (RHA1_ro02876), RHA1_ro02890, RHA1_ro05285, dapA3 (RHA1_ro06747), dapA4 (RHA1_ro07087), dapA5 (RHA1_ro08969).
4. (2S,4S)-4-Hydroxy-2,3,4,5-tetrahydrodipicolinate <=> 2,3,4,5-Tetrahydrodipicolinate. 2,3,4,5-Tetrahydrodipicolinate + NAD+ + H2O <=> (2S,4S)-4-Hydroxy-2,3,4,5-tetrahydrodipicolinate + NADH + H+ (R04198, EC 1.17.1.8). Catalysed by 4-hydroxy-tetrahydrodipicolinate reductase: dapB (RHA1_ro06739). Alternatively: 2,3,4,5-Tetrahydrodipicolinate + NADP+ + H2O <=> (2S,4S)-4-Hydroxy-2,3,4,5-tetrahydrodipicolinate + NADPH + H+ (R04199, EC 1.17.1.8). Catalysed by 4-hydroxy-tetrahydrodipicolinate reductase: dapB.
5. 2,3,4,5-Tetrahydrodipicolinate <=> LL-2,6-Diaminoheptanedioate. Reaction R07613. No gene is listed for this step.
6. LL-2,6-Diaminoheptanedioate <=> meso-2,6-Diaminoheptanedioate (R02735, EC 5.1.1.7). Catalysed by diaminopimelate epimerase: dapF (RHA1_ro06777).
7. meso-2,6-Diaminoheptanedioate <=> L-Lysine. meso-2,6-Diaminoheptanedioate <=> L-Lysine + CO2 (R00451, EC 4.1.1.20). Catalysed by diaminopimelate decarboxylase: RHA1_ro01489.

## Reaction sequence 19
1. Chorismate <=> Anthranilate. Chorismate + Ammonia <=> Anthranilate + Pyruvate + H2O (R00985, EC 4.1.3.27). Catalysed by anthranilate synthase component I: trpE (RHA1_ro01016). Alternatively: Chorismate + L-Glutamine <=> Anthranilate + Pyruvate + L-Glutamate (R00986, EC 4.1.3.27). Catalysed by anthranilate synthase component I: trpE.
2. Anthranilate <=> N-(5-Phospho-D-ribosyl)anthranilate. N-(5-Phospho-D-ribosyl)anthranilate + Diphosphate <=> Anthranilate + 5-Phospho-alpha-D-ribose 1-diphosphate (R01073, EC 2.4.2.18). Catalysed by anthranilate phosphoribosyltransferase: trpD (RHA1_ro01128).
3. N-(5-Phospho-D-ribosyl)anthranilate <=> 1-(2-Carboxyphenylamino)-1-deoxy-D-ribulose 5-phosphate (R03509, EC 5.3.1.24). Catalysed by phosphoribosylanthranilate isomerase: trpF (RHA1_ro05141); phosphoribosyl isomerase A: hisA.
4. 1-(2-Carboxyphenylamino)-1-deoxy-D-ribulose 5-phosphate <=> Indoleglycerol phosphate. 1-(2-Carboxyphenylamino)-1-deoxy-D-ribulose 5-phosphate <=> Indoleglycerol phosphate + CO2 + H2O (R03508, EC 4.1.1.48). Catalysed by indole-3-glycerol phosphate synthase: trpC (RHA1_ro01014).
5. Indoleglycerol phosphate <=> L-Tryptophan. L-Serine + Indoleglycerol phosphate <=> L-Tryptophan + D-Glyceraldehyde 3-phosphate + H2O (R02722, EC 4.2.1.20). Catalysed by tryptophan synthase alpha chain: trpA (RHA1_ro01012); tryptophan synthase beta chain: trpB1 (RHA1_ro01013); tryptophan synthase beta chain: trpB2 (RHA1_ro04524).

## Reaction sequence 20 (genes listed for only part of it)
1. D-Glucose 1-phosphate <=> ADP-glucose. ATP + D-Glucose 1-phosphate <=> Diphosphate + ADP-glucose (R00948, EC 2.7.7.27). Catalysed by glucose-1-phosphate adenylyltransferase: glgC (RHA1_ro05975).
2. ADP-glucose <=> Amylose. Reaction R02421. No gene is listed for this step.
3. Amylose <=> Starch (R02110, EC 2.4.1.18). Catalysed by 1,4-alpha-glucan branching enzyme: glgB (RHA1_ro01449); 1,4-alpha-glucan branching enzyme: RHA1_ro06460.
4. Starch <=> Maltodextrin. Starch + n H2O <=> (n+1) Maltodextrin (R11261, EC 3.2.1.68). Catalysed by isoamylase: RHA1_ro01056, RHA1_ro06450.
5. Maltodextrin <=> 1-alpha-D-[(1->4)-alpha-D-Glucosyl](n-1)-alpha-D-glucopyranoside (R01824, EC 5.4.99.15). Catalysed by (1->4)-alpha-D-glucan 1-alpha-D-glucosylmutase: RHA1_ro01057.
6. 1-alpha-D-[(1->4)-alpha-D-Glucosyl](n-1)-alpha-D-glucopyranoside <=> alpha,alpha-Trehalose. 1-alpha-D-[(1->4)-alpha-D-Glucosyl](n-1)-alpha-D-glucopyranoside + H2O <=> alpha,alpha-Trehalose + Maltodextrin (R11256, EC 3.2.1.141). Catalysed by maltooligosyltrehalose trehalohydrolase: RHA1_ro01062.

## Reaction sequence 21
1. Chorismate <=> Prephenate (R01715, EC 5.4.99.5). Catalysed by chorismate mutase: RHA1_ro03685, RHA1_ro05569.
2. Prephenate <=> Phenylpyruvate. Prephenate <=> Phenylpyruvate + H2O + CO2 (R01373, EC 4.2.1.51). Catalysed by prephenate dehydratase: pheA (RHA1_ro04033).
3. Phenylpyruvate <=> L-Phenylalanine. L-Phenylalanine + 2-Oxoglutarate <=> Phenylpyruvate + L-Glutamate (R00694, EC 2.6.1.1, 2.6.1.9). Catalysed by aspartate aminotransferase: aspC (RHA1_ro03290); histidinol-phosphate aminotransferase: hisC1, RHA1_ro01184, hisC2, hisC3.

## Reaction sequence 22
1. L-Glutamate + L-Cysteine => gamma-L-Glutamyl-L-cysteine. ATP + L-Glutamate + L-Cysteine <=> ADP + Orthophosphate + gamma-L-Glutamyl-L-cysteine (R00894, EC 6.3.2.2). Catalysed by glutamate---cysteine ligase: RHA1_ro05700.
2. New starting compound: L-Histidine => Hercynine. L-Histidine + 3 S-Adenosyl-L-methionine + H+ <=> Hercynine + 3 S-Adenosyl-L-homocysteine (R01169, EC 2.1.1.44). Catalysed by L-histidine Nalpha-methyltransferase: RHA1_ro05703.
3. gamma-L-Glutamyl-L-cysteine + Hercynine => gamma-L-Glutamyl-S-(hercyn-2-yl)-L-cysteine S-oxide. Hercynine + gamma-L-Glutamyl-L-cysteine + Oxygen <=> gamma-L-Glutamyl-S-(hercyn-2-yl)-L-cysteine S-oxide + H2O (R11013, EC 1.14.99.50). Catalysed by gamma-glutamyl hercynylcysteine S-oxide synthase: RHA1_ro05701.

Name of this pathway: Biosynthesis of secondary metabolites - Rhodococcus jostii
KEGG pathway rha01110
Class: Pathway map
